# Biosynthesis of secondary metabolites - Acidovorax sp. JS42 (part 1 of 2)
KEGG pathway ajs01110
Organism: Acidovorax sp. JS42 (Prokaryotes > Bacteria > Betaproteobacteria > Acidovorax)
Projected from a reference pathway through KEGG orthologs, so not all of it need apply to this organism.
Class: Pathway map

Valine/isoleucine biosynthesis, pyruvate => valine / 2-oxobutanoate => isoleucine (module M00019, complete in this genome)
1) Pyruvate <=> (S)-2-Acetolactate. (S)-2-Acetolactate + CO2 <=> 2 Pyruvate (R00226, EC 2.2.1.6). Catalysed by acetolactate synthase I/II/III large subunit: Ajs_1769, Ajs_2520, Ajs_3488; acetolactate synthase I/III small subunit: Ajs_1770.
2) (S)-2-Acetolactate <=> 3-Hydroxy-3-methyl-2-oxobutanoic acid (R05071, EC 1.1.1.86). Catalysed by ketol-acid reductoisomerase: Ajs_1771.
3) 3-Hydroxy-3-methyl-2-oxobutanoic acid <=> (R)-2,3-Dihydroxy-3-methylbutanoate. (R)-2,3-Dihydroxy-3-methylbutanoate + NADP+ <=> 3-Hydroxy-3-methyl-2-oxobutanoic acid + NADPH + H+ (R04440, EC 1.1.1.86). Catalysed by ketol-acid reductoisomerase: Ajs_1771.
- Alternative to steps 2-3: (S)-2-Acetolactate => (R)-2,3-Dihydroxy-3-methylbutanoate. (R)-2,3-Dihydroxy-3-methylbutanoate + NADP+ <=> (S)-2-Acetolactate + NADPH + H+ (R04439, EC 1.1.1.86). Catalysed by ketol-acid reductoisomerase: Ajs_1771.
4) (R)-2,3-Dihydroxy-3-methylbutanoate <=> 3-Methyl-2-oxobutanoic acid. (R)-2,3-Dihydroxy-3-methylbutanoate <=> 3-Methyl-2-oxobutanoic acid + H2O (R04441, EC 4.2.1.9). Catalysed by dihydroxy-acid dehydratase: Ajs_1071, Ajs_1072.
5) 3-Methyl-2-oxobutanoic acid <=> L-Valine. L-Valine + 2-Oxoglutarate <=> 3-Methyl-2-oxobutanoic acid + L-Glutamate (R01214, EC 2.6.1.42). Catalysed by branched-chain amino acid aminotransferase: Ajs_0182.
6) New starting compound: 2-Oxobutanoate <=> (S)-2-Aceto-2-hydroxybutanoate. Pyruvate + 2-Oxobutanoate <=> (S)-2-Aceto-2-hydroxybutanoate + CO2 (R08648, EC 2.2.1.6). Catalysed by acetolactate synthase I/II/III large subunit: Ajs_1769, Ajs_2520, Ajs_3488; acetolactate synthase I/III small subunit: Ajs_1770.
7) (S)-2-Aceto-2-hydroxybutanoate <=> (R)-3-Hydroxy-3-methyl-2-oxopentanoate (R05069, EC 1.1.1.86). Catalysed by ketol-acid reductoisomerase: Ajs_1771.
8) (R)-3-Hydroxy-3-methyl-2-oxopentanoate <=> (R)-2,3-Dihydroxy-3-methylpentanoate. (R)-2,3-Dihydroxy-3-methylpentanoate + NADP+ <=> (R)-3-Hydroxy-3-methyl-2-oxopentanoate + NADPH + H+ (R05068, EC 1.1.1.86). Catalysed by ketol-acid reductoisomerase: Ajs_1771.
9) (R)-2,3-Dihydroxy-3-methylpentanoate <=> (S)-3-Methyl-2-oxopentanoic acid. (R)-2,3-Dihydroxy-3-methylpentanoate <=> (S)-3-Methyl-2-oxopentanoic acid + H2O (R05070, EC 4.2.1.9). Catalysed by dihydroxy-acid dehydratase: Ajs_1071, Ajs_1072.
10) (S)-3-Methyl-2-oxopentanoic acid <=> L-Isoleucine. L-Isoleucine + 2-Oxoglutarate <=> (S)-3-Methyl-2-oxopentanoic acid + L-Glutamate (R02199, EC 2.6.1.42). Catalysed by branched-chain amino acid aminotransferase: Ajs_0182.

Heme biosynthesis, plants and bacteria, glutamate => heme (module M00121, complete in this genome)
1) L-Glutamate <=> L-Glutamyl-tRNA(Glu). tRNA(Glu) + L-Glutamate + ATP <=> L-Glutamyl-tRNA(Glu) + Diphosphate + AMP (R05578, EC 6.1.1.17). Catalysed by glutamyl-tRNA synthetase: Ajs_2734.
2) L-Glutamyl-tRNA(Glu) <=> (S)-4-Amino-5-oxopentanoate. L-Glutamyl-tRNA(Glu) + NADPH + H+ <=> (S)-4-Amino-5-oxopentanoate + tRNA(Glu) + NADP+ (R04109, EC 1.2.1.70). Catalysed by glutamyl-tRNA reductase: Ajs_0852.
3) (S)-4-Amino-5-oxopentanoate <=> 5-Aminolevulinate. 5-Aminolevulinate <=> (S)-4-Amino-5-oxopentanoate (R02272, EC 5.4.3.8). Catalysed by glutamate-1-semialdehyde 2,1-aminomutase: Ajs_3581.
4) 5-Aminolevulinate <=> Porphobilinogen. 2 5-Aminolevulinate <=> Porphobilinogen + 2 H2O (R00036, EC 4.2.1.24). Catalysed by porphobilinogen synthase: Ajs_0266.
5) Porphobilinogen <=> Hydroxymethylbilane. 4 Porphobilinogen + H2O <=> Hydroxymethylbilane + 4 Ammonia (R00084, EC 2.5.1.61). Catalysed by hydroxymethylbilane synthase: Ajs_2890.
6) Hydroxymethylbilane <=> Uroporphyrinogen III. Hydroxymethylbilane <=> Uroporphyrinogen III + H2O (R03165, EC 4.2.1.75). Catalysed by uroporphyrinogen-III synthase: Ajs_2891.
7) Uroporphyrinogen III <=> Coproporphyrinogen III. Uroporphyrinogen III <=> Coproporphyrinogen III + 4 CO2 (R03197, EC 4.1.1.37). Catalysed by uroporphyrinogen decarboxylase: Ajs_3861.
8) Coproporphyrinogen III <=> Protoporphyrinogen IX. Coproporphyrinogen III + Oxygen <=> Protoporphyrinogen IX + 2 CO2 + 2 H2O (R03220, EC 1.3.3.3). Catalysed by coproporphyrinogen III oxidase: Ajs_1900. Alternatively: Coproporphyrinogen III + 2 S-Adenosyl-L-methionine <=> Protoporphyrinogen IX + 2 CO2 + 2 L-Methionine + 2 5'-Deoxyadenosine (R06895, EC 1.3.98.3). Catalysed by oxygen-independent coproporphyrinogen III oxidase: Ajs_1092.
9) Protoporphyrinogen IX => Protoporphyrin. Protoporphyrinogen IX + 3 Acceptor <=> Protoporphyrin + 3 Reduced acceptor (R12605, EC 1.3.99.-). Catalysed by protoporphyrinogen IX oxidase: Ajs_0268.
10) Protoporphyrin <=> Heme. Protoporphyrin + Fe2+ <=> Heme + 2 H+ (R00310, EC 4.98.1.1). Catalysed by protoporphyrin/coproporphyrin ferrochelatase: Ajs_1652.

Riboflavin biosynthesis, plants and bacteria, GTP => riboflavin/FMN/FAD (module M00125, complete in this genome)
1) GTP <=> 2,5-Diamino-6-(5-phospho-D-ribosylamino)pyrimidin-4(3H)-one. GTP + 4 H2O <=> Formate + 2,5-Diamino-6-(5-phospho-D-ribosylamino)pyrimidin-4(3H)-one + 2 Orthophosphate (R00425, EC 3.5.4.25). Catalysed by 3,4-dihydroxy 2-butanone 4-phosphate synthase / GTP cyclohydrolase II: Ajs_2766.
2) 2,5-Diamino-6-(5-phospho-D-ribosylamino)pyrimidin-4(3H)-one <=> 5-Amino-6-(5'-phosphoribosylamino)uracil. 2,5-Diamino-6-(5-phospho-D-ribosylamino)pyrimidin-4(3H)-one + H2O <=> 5-Amino-6-(5'-phosphoribosylamino)uracil + Ammonia (R03459, EC 3.5.4.26). Catalysed by diaminohydroxyphosphoribosylaminopyrimidine deaminase / 5-amino-6-(5-phosphoribosylamino)uracil reductase: Ajs_3190.
3) 5-Amino-6-(5'-phosphoribosylamino)uracil <=> 5-Amino-6-(5'-phospho-D-ribitylamino)uracil. 5-Amino-6-(5'-phospho-D-ribitylamino)uracil + NADP+ <=> 5-Amino-6-(5'-phosphoribosylamino)uracil + NADPH + H+ (R03458, EC 1.1.1.193). Catalysed by diaminohydroxyphosphoribosylaminopyrimidine deaminase / 5-amino-6-(5-phosphoribosylamino)uracil reductase: Ajs_3190.
4) 5-Amino-6-(5'-phospho-D-ribitylamino)uracil <=> 5-Amino-6-(1-D-ribitylamino)uracil. 5-Amino-6-(5'-phospho-D-ribitylamino)uracil + H2O <=> 5-Amino-6-(1-D-ribitylamino)uracil + Orthophosphate (R07280, EC 3.1.3.104). Catalysed by FMN hydrolase / 5-amino-6-(5-phospho-D-ribitylamino)uracil phosphatase: Ajs_1653.
5) New starting compound: D-Ribulose 5-phosphate <=> L-3,4-Dihydroxybutan-2-one 4-phosphate. D-Ribulose 5-phosphate <=> L-3,4-Dihydroxybutan-2-one 4-phosphate + Formate (R07281, EC 4.1.99.12). Catalysed by 3,4-dihydroxy 2-butanone 4-phosphate synthase: Ajs_2261; 3,4-dihydroxy 2-butanone 4-phosphate synthase / GTP cyclohydrolase II: Ajs_2766.
6) 5-Amino-6-(1-D-ribitylamino)uracil + L-3,4-Dihydroxybutan-2-one 4-phosphate <=> 6,7-Dimethyl-8-(D-ribityl)lumazine. 5-Amino-6-(1-D-ribitylamino)uracil + L-3,4-Dihydroxybutan-2-one 4-phosphate <=> 6,7-Dimethyl-8-(D-ribityl)lumazine + 2 H2O + Orthophosphate (R04457, EC 2.5.1.78). Catalysed by 6,7-dimethyl-8-ribityllumazine synthase: Ajs_2767.
7) 6,7-Dimethyl-8-(D-ribityl)lumazine <=> Riboflavin. 2 6,7-Dimethyl-8-(D-ribityl)lumazine <=> Riboflavin + 5-Amino-6-(1-D-ribitylamino)uracil (R00066, EC 2.5.1.9). Catalysed by riboflavin synthase: Ajs_4077.
8) Riboflavin <=> FMN. ATP + Riboflavin <=> ADP + FMN (R00549, EC 2.7.1.26). Catalysed by riboflavin kinase / FMN adenylyltransferase: Ajs_3398.
9) FMN <=> FAD. ATP + FMN <=> Diphosphate + FAD (R00161, EC 2.7.7.2). Catalysed by riboflavin kinase / FMN adenylyltransferase: Ajs_3398.

Histidine biosynthesis, PRPP => histidine (module M00026, complete in this genome)
1) 5-Phospho-alpha-D-ribose 1-diphosphate <=> 1-(5-Phospho-D-ribosyl)-ATP. 1-(5-Phospho-D-ribosyl)-ATP + Diphosphate <=> ATP + 5-Phospho-alpha-D-ribose 1-diphosphate (R01071, EC 2.4.2.17). Catalysed by ATP phosphoribosyltransferase: Ajs_0759; ATP phosphoribosyltransferase regulatory subunit: Ajs_1180.
2) 1-(5-Phospho-D-ribosyl)-ATP <=> Phosphoribosyl-AMP. 1-(5-Phospho-D-ribosyl)-ATP + H2O <=> Phosphoribosyl-AMP + Diphosphate (R04035, EC 3.6.1.31). Catalysed by phosphoribosyl-ATP pyrophosphohydrolase: Ajs_0777.
3) Phosphoribosyl-AMP <=> 5-(5-Phospho-D-ribosylaminoformimino)-1-(5-phosphoribosyl)-imidazole-4-carboxamide. Phosphoribosyl-AMP + H2O <=> 5-(5-Phospho-D-ribosylaminoformimino)-1-(5-phosphoribosyl)-imidazole-4-carboxamide (R04037, EC 3.5.4.19). Catalysed by phosphoribosyl-AMP cyclohydrolase: Ajs_0776.
4) 5-(5-Phospho-D-ribosylaminoformimino)-1-(5-phosphoribosyl)-imidazole-4-carboxamide <=> N-(5'-Phospho-D-1'-ribulosylformimino)-5-amino-1-(5''-phospho-D-ribosyl)-4-imidazolecarboxamide (R04640, EC 5.3.1.16). Catalysed by phosphoribosylformimino-5-aminoimidazole carboxamide ribotide isomerase: Ajs_0765.
5) N-(5'-Phospho-D-1'-ribulosylformimino)-5-amino-1-(5''-phospho-D-ribosyl)-4-imidazolecarboxamide <=> D-erythro-1-(Imidazol-4-yl)glycerol 3-phosphate. N-(5'-Phospho-D-1'-ribulosylformimino)-5-amino-1-(5''-phospho-D-ribosyl)-4-imidazolecarboxamide + L-Glutamine <=> D-erythro-1-(Imidazol-4-yl)glycerol 3-phosphate + 1-(5'-Phosphoribosyl)-5-amino-4-imidazolecarboxamide + L-Glutamate (R04558, EC 4.3.2.10). Catalysed by imidazole glycerol-phosphate synthase subunit HisF: Ajs_0775; imidazole glycerol-phosphate synthase subunit HisH: Ajs_0764.
6) D-erythro-1-(Imidazol-4-yl)glycerol 3-phosphate <=> 3-(Imidazol-4-yl)-2-oxopropyl phosphate. D-erythro-1-(Imidazol-4-yl)glycerol 3-phosphate <=> 3-(Imidazol-4-yl)-2-oxopropyl phosphate + H2O (R03457, EC 4.2.1.19). Catalysed by imidazoleglycerol-phosphate dehydratase: Ajs_0763.
7) 3-(Imidazol-4-yl)-2-oxopropyl phosphate <=> L-Histidinol phosphate. L-Histidinol phosphate + 2-Oxoglutarate <=> 3-(Imidazol-4-yl)-2-oxopropyl phosphate + L-Glutamate (R03243, EC 2.6.1.9). Catalysed by histidinol-phosphate aminotransferase: Ajs_0762, Ajs_3179.
8) L-Histidinol phosphate <=> L-Histidinol. Reaction R03013. No gene is listed for this step.
9) L-Histidinol <=> L-Histidinal. L-Histidinol + NAD+ <=> L-Histidinal + NADH + H+ (R03012, EC 1.1.1.23). Catalysed by histidinol dehydrogenase: Ajs_0760.
10) L-Histidinal <=> L-Histidine. L-Histidinal + H2O + NAD+ <=> L-Histidine + NADH + H+ (R01163, EC 1.1.1.23). Catalysed by histidinol dehydrogenase: Ajs_0760.

Shikimate pathway, phosphoenolpyruvate + erythrose-4P => chorismate (module M00022, complete in this genome)
1) Phosphoenolpyruvate + D-Erythrose 4-phosphate <=> 2-Dehydro-3-deoxy-D-arabino-heptonate 7-phosphate. Phosphoenolpyruvate + D-Erythrose 4-phosphate + H2O <=> 2-Dehydro-3-deoxy-D-arabino-heptonate 7-phosphate + Orthophosphate (R01826, EC 2.5.1.54). Catalysed by 3-deoxy-7-phosphoheptulonate synthase: Ajs_0002, Ajs_3644.
2) 2-Dehydro-3-deoxy-D-arabino-heptonate 7-phosphate <=> 3-Dehydroquinate. 2-Dehydro-3-deoxy-D-arabino-heptonate 7-phosphate <=> 3-Dehydroquinate + Orthophosphate (R03083, EC 4.2.3.4). Catalysed by 3-dehydroquinate synthase: Ajs_0735.
3) 3-Dehydroquinate <=> 3-Dehydroshikimate. 3-Dehydroquinate <=> 3-Dehydroshikimate + H2O (R03084, EC 4.2.1.10). Catalysed by 3-dehydroquinate dehydratase II: Ajs_1610.
4) 3-Dehydroshikimate <=> Shikimate. Shikimate + NADP+ <=> 3-Dehydroshikimate + NADPH + H+ (R02413, EC 1.1.1.25). Catalysed by shikimate dehydrogenase: Ajs_3656.
5) Shikimate <=> Shikimate 3-phosphate. ATP + Shikimate <=> ADP + Shikimate 3-phosphate (R02412, EC 2.7.1.71). Catalysed by shikimate kinase: Ajs_0150.
6) Shikimate 3-phosphate <=> 5-O-(1-Carboxyvinyl)-3-phosphoshikimate. Phosphoenolpyruvate + Shikimate 3-phosphate <=> Orthophosphate + 5-O-(1-Carboxyvinyl)-3-phosphoshikimate (R03460, EC 2.5.1.19). Catalysed by 3-phosphoshikimate 1-carboxyvinyltransferase: Ajs_2468.
7) 5-O-(1-Carboxyvinyl)-3-phosphoshikimate <=> Chorismate. 5-O-(1-Carboxyvinyl)-3-phosphoshikimate <=> Chorismate + Orthophosphate (R01714, EC 4.2.3.5). Catalysed by chorismate synthase: Ajs_1658.

Tryptophan biosynthesis, chorismate => tryptophan (module M00023, complete in this genome)
1) Chorismate <=> Anthranilate. Chorismate + Ammonia <=> Anthranilate + Pyruvate + H2O (R00985, EC 4.1.3.27). Catalysed by anthranilate synthase component I: Ajs_0366; anthranilate synthase component II: Ajs_0368. Alternatively: Chorismate + L-Glutamine <=> Anthranilate + Pyruvate + L-Glutamate (R00986, EC 4.1.3.27). Catalysed by anthranilate synthase component I: Ajs_0366; anthranilate synthase component II: Ajs_0368.
2) Anthranilate <=> N-(5-Phospho-D-ribosyl)anthranilate. N-(5-Phospho-D-ribosyl)anthranilate + Diphosphate <=> Anthranilate + 5-Phospho-alpha-D-ribose 1-diphosphate (R01073, EC 2.4.2.18). Catalysed by anthranilate phosphoribosyltransferase: Ajs_0369.
3) N-(5-Phospho-D-ribosyl)anthranilate <=> 1-(2-Carboxyphenylamino)-1-deoxy-D-ribulose 5-phosphate (R03509, EC 5.3.1.24). Catalysed by phosphoribosylanthranilate isomerase: Ajs_3238.
4) 1-(2-Carboxyphenylamino)-1-deoxy-D-ribulose 5-phosphate <=> Indoleglycerol phosphate. 1-(2-Carboxyphenylamino)-1-deoxy-D-ribulose 5-phosphate <=> Indoleglycerol phosphate + CO2 + H2O (R03508, EC 4.1.1.48). Catalysed by indole-3-glycerol phosphate synthase: Ajs_0370.
5) Indoleglycerol phosphate <=> L-Tryptophan. L-Serine + Indoleglycerol phosphate <=> L-Tryptophan + D-Glyceraldehyde 3-phosphate + H2O (R02722, EC 4.2.1.20). Catalysed by tryptophan synthase alpha chain: Ajs_3240; tryptophan synthase beta chain: Ajs_2001, Ajs_3239.

Glyoxylate cycle (module M00012, complete in this genome)
1) Acetyl-CoA + Oxaloacetate <=> Citrate. Citrate + CoA <=> Acetyl-CoA + H2O + Oxaloacetate (R00351, EC 2.3.3.1, 2.3.3.5). Catalysed by citrate synthase: Ajs_2798; 2-methylcitrate synthase: Ajs_1635.
2) Citrate <=> cis-Aconitate. Citrate <=> cis-Aconitate + H2O (R01325, EC 4.2.1.3). Catalysed by aconitate hydratase 2 / 2-methylisocitrate dehydratase: Ajs_2787; aconitate hydratase A / 2-methylisocitrate dehydratase: Ajs_1145.
3) cis-Aconitate <=> Isocitrate. Isocitrate <=> cis-Aconitate + H2O (R01900, EC 4.2.1.3). Catalysed by aconitate hydratase 2 / 2-methylisocitrate dehydratase: Ajs_2787; aconitate hydratase A / 2-methylisocitrate dehydratase: Ajs_1145.
4) Isocitrate <=> Glyoxylate. Isocitrate <=> Succinate + Glyoxylate (R00479, EC 4.1.3.1). Catalysed by isocitrate/methylisocitrate lyase: Ajs_2401.
5) Acetyl-CoA + Glyoxylate <=> (S)-Malate. (S)-Malate + CoA <=> Acetyl-CoA + H2O + Glyoxylate (R00472, EC 2.3.3.9). Catalysed by malate synthase: Ajs_0338.
6) (S)-Malate <=> Oxaloacetate. (S)-Malate + NAD+ <=> Oxaloacetate + NADH + H+ (R00342, EC 1.1.1.37). Catalysed by malate dehydrogenase: Ajs_2791.

Threonine biosynthesis, aspartate => homoserine => threonine (module M00018, complete in this genome)
1) L-Aspartate <=> 4-Phospho-L-aspartate. ATP + L-Aspartate <=> ADP + 4-Phospho-L-aspartate (R00480, EC 2.7.2.4). Catalysed by aspartate kinase: Ajs_1628.
2) 4-Phospho-L-aspartate <=> L-Aspartate 4-semialdehyde. L-Aspartate 4-semialdehyde + Orthophosphate + NADP+ <=> 4-Phospho-L-aspartate + NADPH + H+ (R02291, EC 1.2.1.11). Catalysed by aspartate-semialdehyde dehydrogenase: Ajs_3235.
3) L-Aspartate 4-semialdehyde <=> L-Homoserine. L-Homoserine + NAD+ <=> L-Aspartate 4-semialdehyde + NADH + H+ (R01773, EC 1.1.1.3). Catalysed by homoserine dehydrogenase: Ajs_3206, Ajs_4155. Alternatively: L-Homoserine + NADP+ <=> L-Aspartate 4-semialdehyde + NADPH + H+ (R01775, EC 1.1.1.3). Catalysed by homoserine dehydrogenase: Ajs_3206, Ajs_4155.
4) L-Homoserine <=> O-Phospho-L-homoserine. ATP + L-Homoserine <=> ADP + O-Phospho-L-homoserine (R01771, EC 2.7.1.39). Catalysed by homoserine kinase type II: Ajs_3320.
5) O-Phospho-L-homoserine <=> L-Threonine. O-Phospho-L-homoserine + H2O <=> L-Threonine + Orthophosphate (R01466, EC 4.2.3.1). Catalysed by threonine synthase: Ajs_3205.

Pantothenate biosynthesis, valine/L-aspartate => pantothenate (module M00119, complete in this genome)
1) L-Valine <=> 3-Methyl-2-oxobutanoic acid. Reaction R01214 (Ajs_0182), as in step 5 of module M00019.
2) 3-Methyl-2-oxobutanoic acid <=> 2-Dehydropantoate. 5,10-Methylenetetrahydrofolate + 3-Methyl-2-oxobutanoic acid + H2O <=> Tetrahydrofolate + 2-Dehydropantoate (R01226, EC 2.1.2.11). Catalysed by 3-methyl-2-oxobutanoate hydroxymethyltransferase: Ajs_3499.
3) 2-Dehydropantoate <=> (R)-Pantoate. (R)-Pantoate + NADP+ <=> 2-Dehydropantoate + NADPH + H+ (R02472, EC 1.1.1.169). Catalysed by 2-dehydropantoate 2-reductase: Ajs_3139.
4) New starting compound: L-Aspartate <=> beta-Alanine. L-Aspartate <=> beta-Alanine + CO2 (R00489, EC 4.1.1.11). Catalysed by aspartate 1-decarboxylase: Ajs_3494.
5) (R)-Pantoate + beta-Alanine <=> Pantothenate. ATP + (R)-Pantoate + beta-Alanine <=> AMP + Diphosphate + Pantothenate (R02473, EC 6.3.2.1). Catalysed by pantoate--beta-alanine ligase: Ajs_3500.

Leucine biosynthesis, 2-oxoisovalerate => 2-oxoisocaproate (module M00432, complete in this genome)
1) 3-Methyl-2-oxobutanoic acid + Acetyl-CoA <=> alpha-Isopropylmalate. alpha-Isopropylmalate + CoA <=> Acetyl-CoA + 3-Methyl-2-oxobutanoic acid + H2O (R01213, EC 2.3.3.13). Catalysed by 2-isopropylmalate synthase: Ajs_1773, Ajs_1774.
2) alpha-Isopropylmalate <=> (2R,3S)-3-Isopropylmalate. alpha-Isopropylmalate <=> 2-Isopropylmaleate + H2O (R03968, EC 4.2.1.33). Catalysed by 3-isopropylmalate/(R)-2-methylmalate dehydratase large subunit: Ajs_3229; 3-isopropylmalate/(R)-2-methylmalate dehydratase small subunit: Ajs_3232. Then: (2R,3S)-3-Isopropylmalate <=> 2-Isopropylmaleate + H2O (R04001, EC 4.2.1.33). Catalysed by 3-isopropylmalate/(R)-2-methylmalate dehydratase large subunit: Ajs_3229; 3-isopropylmalate/(R)-2-methylmalate dehydratase small subunit: Ajs_3232.
3) (2R,3S)-3-Isopropylmalate => 4-Methyl-2-oxopentanoate. (2R,3S)-3-Isopropylmalate + NAD+ <=> (2S)-2-Isopropyl-3-oxosuccinate + NADH + H+ (R04426, EC 1.1.1.85). Catalysed by 3-isopropylmalate dehydrogenase: Ajs_3233. Then: 4-Methyl-2-oxopentanoate + CO2 <=> (2S)-2-Isopropyl-3-oxosuccinate (R01652). Non-enzymatic.

dTDP-L-Rha biosynthesis, Glc-1P => dTDP-L-Rha (module M00793, complete in this genome)
1) D-Glucose 1-phosphate <=> dTDP-glucose. dTTP + D-Glucose 1-phosphate <=> Diphosphate + dTDP-glucose (R02328, EC 2.7.7.24). Catalysed by glucose-1-phosphate thymidylyltransferase: Ajs_0539.
2) dTDP-glucose <=> dTDP-4-oxo-6-deoxy-D-glucose. dTDP-glucose <=> dTDP-4-oxo-6-deoxy-D-glucose + H2O (R06513, EC 4.2.1.46). Catalysed by dTDP-glucose 4,6-dehydratase: Ajs_0537.
3) dTDP-4-oxo-6-deoxy-D-glucose <=> dTDP-4-dehydro-beta-L-rhamnose (R06514, EC 5.1.3.13). Catalysed by dTDP-4-dehydrorhamnose 3,5-epimerase: Ajs_0540.
4) dTDP-4-dehydro-beta-L-rhamnose <=> dTDP-L-rhamnose. dTDP-L-rhamnose + NADP+ <=> dTDP-4-dehydro-beta-L-rhamnose + NADPH + H+ (R02777, EC 1.1.1.133). Catalysed by dTDP-4-dehydrorhamnose reductase: Ajs_0538.

Phenylalanine biosynthesis, chorismate => phenylpyruvate => phenylalanine (module M00024, complete in this genome)
1) Chorismate <=> Prephenate (R01715, EC 5.4.99.5). Catalysed by chorismate mutase / prephenate dehydratase: Ajs_2466.
2) Prephenate <=> Phenylpyruvate. Prephenate <=> Phenylpyruvate + H2O + CO2 (R01373, EC 4.2.1.51). Catalysed by chorismate mutase / prephenate dehydratase: Ajs_2466.
3) Phenylpyruvate <=> L-Phenylalanine. L-Phenylalanine + 2-Oxoglutarate <=> Phenylpyruvate + L-Glutamate (R00694, EC 2.6.1.57, 2.6.1.9). Catalysed by histidinol-phosphate aminotransferase: Ajs_0762, Ajs_3179; aromatic-amino-acid transaminase: Ajs_2151.

Cysteine biosynthesis, serine => cysteine (module M00021, complete in this genome)
1) L-Serine <=> O-Acetyl-L-serine. L-Serine + Acetyl-CoA <=> O-Acetyl-L-serine + CoA (R00586, EC 2.3.1.30). Catalysed by serine O-acetyltransferase: Ajs_1047.
2) O-Acetyl-L-serine + Hydrogen sulfide <=> L-Cysteine. O-Acetyl-L-serine + Hydrogen sulfide <=> L-Cysteine + Acetate (R00897, EC 2.5.1.47). Catalysed by cysteine synthase: Ajs_3115, Ajs_3723.

Photorespiration (module M00532, partly present)
1) D-Ribulose 1,5-bisphosphate <=> 2-Phosphoglycolate + 3-Phospho-D-glycerate. Reaction R03140. No gene is listed for this step.
2) 2-Phosphoglycolate <=> Glycolate. 2-Phosphoglycolate + H2O <=> Glycolate + Orthophosphate (R01334, EC 3.1.3.18). Catalysed by phosphoglycolate phosphatase: Ajs_0363, Ajs_3288.
3) Glycolate + Oxygen <=> Glyoxylate + Hydrogen peroxide (R00475, EC 1.1.3.15). Catalysed by glycolate dehydrogenase FAD-linked subunit: Ajs_0425; glycolate dehydrogenase FAD-binding subunit: Ajs_0166; glycolate dehydrogenase iron-sulfur subunit: Ajs_0168.
4) Hydrogen peroxide <=> Oxygen. 2 Hydrogen peroxide <=> Oxygen + 2 H2O (R00009, EC 1.11.1.6). Catalysed by catalase: Ajs_1958, Ajs_3310.
5) From the product of step 3: Glyoxylate + L-Glutamate <=> 2-Oxoglutarate + Glycine. Glycine + 2-Oxoglutarate <=> Glyoxylate + L-Glutamate (R00372, EC 2.6.1.44, 2.6.1.-). Catalysed by alanine-glyoxylate transaminase / serine-glyoxylate transaminase / serine-pyruvate transaminase: Ajs_0422; 2-aminoadipate transaminase: Ajs_3169, Ajs_3845.
- Alternative to step 5: Glyoxylate => Glycine. L-Alanine + Glyoxylate <=> Pyruvate + Glycine (R00369, EC 2.6.1.44, 2.6.1.-). Catalysed by alanine-glyoxylate transaminase / serine-glyoxylate transaminase / serine-pyruvate transaminase: Ajs_0422; 2-aminoadipate transaminase: Ajs_3169, Ajs_3845.
6) Glycine <=> L-Serine. 5,10-Methylenetetrahydrofolate + Glycine + H2O <=> Tetrahydrofolate + L-Serine (R00945, EC 2.1.2.1). Catalysed by glycine hydroxymethyltransferase: Ajs_1660.
7) L-Serine + Glyoxylate <=> Hydroxypyruvate + Glycine (R00588, EC 2.6.1.45). Catalysed by alanine-glyoxylate transaminase / serine-glyoxylate transaminase / serine-pyruvate transaminase: Ajs_0422.
8) Hydroxypyruvate <=> D-Glycerate. D-Glycerate + NAD+ <=> Hydroxypyruvate + NADH + H+ (R01388, EC 1.1.1.81). Catalysed by glyoxylate/hydroxypyruvate/2-ketogluconate reductase: Ajs_2490; glyoxylate/hydroxypyruvate reductase: Ajs_3758. Alternatively: D-Glycerate + NADP+ <=> Hydroxypyruvate + NADPH + H+ (R01392, EC 1.1.1.79, 1.1.1.81). Catalysed by glyoxylate/hydroxypyruvate/2-ketogluconate reductase: Ajs_2490; glyoxylate/hydroxypyruvate reductase: Ajs_3758.
9) D-Glycerate <=> 3-Phospho-D-glycerate. Reaction R01514. No gene is listed for this step.
10) From the product of step 7: Glycine <=> Ammonia. Glycine + Tetrahydrofolate + NAD+ <=> 5,10-Methylenetetrahydrofolate + Ammonia + CO2 + NADH + H+ (R01221, EC 1.4.1.27). Catalysed by glycine cleavage system P protein (glycine dehydrogenase): Ajs_1936; dihydrolipoyl dehydrogenase: Ajs_1352, Ajs_1824, Ajs_2096, Ajs_2123, Ajs_2245; glycine cleavage system T protein (aminomethyltransferase): Ajs_1938; glycine cleavage system H protein: Ajs_1937.

C5 isoprenoid biosynthesis, non-mevalonate pathway (module M00096, partly present)
1) D-Glyceraldehyde 3-phosphate + Pyruvate <=> 1-Deoxy-D-xylulose 5-phosphate. Pyruvate + D-Glyceraldehyde 3-phosphate <=> 1-Deoxy-D-xylulose 5-phosphate + CO2 (R05636, EC 2.2.1.7). Catalysed by 1-deoxy-D-xylulose-5-phosphate synthase: Ajs_1038.
2) 1-Deoxy-D-xylulose 5-phosphate <=> 2-C-Methyl-D-erythritol 4-phosphate. 2-C-Methyl-D-erythritol 4-phosphate + NADP+ <=> 1-Deoxy-D-xylulose 5-phosphate + NADPH + H+ (R05688, EC 1.1.1.267). Catalysed by 1-deoxy-D-xylulose-5-phosphate reductoisomerase: Ajs_2579.
3) 2-C-Methyl-D-erythritol 4-phosphate <=> 4-(Cytidine 5'-diphospho)-2-C-methyl-D-erythritol. 2-C-Methyl-D-erythritol 4-phosphate + CTP <=> 4-(Cytidine 5'-diphospho)-2-C-methyl-D-erythritol + Diphosphate (R05633, EC 2.7.7.60). Catalysed by 2-C-methyl-D-erythritol 4-phosphate cytidylyltransferase: Ajs_3156.
4) 4-(Cytidine 5'-diphospho)-2-C-methyl-D-erythritol <=> 2-Phospho-4-(cytidine 5'-diphospho)-2-C-methyl-D-erythritol. 4-(Cytidine 5'-diphospho)-2-C-methyl-D-erythritol + ATP <=> 2-Phospho-4-(cytidine 5'-diphospho)-2-C-methyl-D-erythritol + ADP (R05634, EC 2.7.1.148). Catalysed by 4-diphosphocytidyl-2-C-methyl-D-erythritol kinase: Ajs_0896.
5) 2-Phospho-4-(cytidine 5'-diphospho)-2-C-methyl-D-erythritol <=> 2-C-Methyl-D-erythritol 2,4-cyclodiphosphate. 2-Phospho-4-(cytidine 5'-diphospho)-2-C-methyl-D-erythritol <=> 2-C-Methyl-D-erythritol 2,4-cyclodiphosphate + CMP (R05637, EC 4.6.1.12). Catalysed by 2-C-methyl-D-erythritol 2,4-cyclodiphosphate synthase: Ajs_3155.
6) 2-C-Methyl-D-erythritol 2,4-cyclodiphosphate <=> 1-Hydroxy-2-methyl-2-butenyl 4-diphosphate. 2-C-Methyl-D-erythritol 2,4-cyclodiphosphate + 2 Reduced ferredoxin <=> 1-Hydroxy-2-methyl-2-butenyl 4-diphosphate + H2O + 2 Oxidized ferredoxin (R08689, EC 1.17.7.1). Catalysed by (E)-4-hydroxy-3-methylbut-2-enyl-diphosphate synthase: Ajs_1170. Alternatively: 1-Hydroxy-2-methyl-2-butenyl 4-diphosphate + H2O + Oxidized flavodoxin <=> 2-C-Methyl-D-erythritol 2,4-cyclodiphosphate + Reduced flavodoxin (R10859, EC 1.17.7.3). Catalysed by (E)-4-hydroxy-3-methylbut-2-enyl-diphosphate synthase: Ajs_1170.
7) 1-Hydroxy-2-methyl-2-butenyl 4-diphosphate <=> Isopentenyl diphosphate. 1-Hydroxy-2-methyl-2-butenyl 4-diphosphate + 2 Reduced ferredoxin + 2 H+ <=> Isopentenyl diphosphate + 2 Oxidized ferredoxin + H2O (R05884, EC 1.17.7.4). Catalysed by 4-hydroxy-3-methylbut-2-en-1-yl diphosphate reductase: Ajs_3448.
8) Isopentenyl diphosphate <=> Dimethylallyl diphosphate. Reaction R01123. No gene is listed for this step.

Lysine biosynthesis, DAP aminotransferase pathway, aspartate => lysine (module M00527, partly present)
1) L-Aspartate <=> 4-Phospho-L-aspartate. Reaction R00480 (Ajs_1628), as in step 1 of module M00018.
2) 4-Phospho-L-aspartate <=> L-Aspartate 4-semialdehyde. Reaction R02291 (Ajs_3235), as in step 2 of module M00018.
3) L-Aspartate 4-semialdehyde <=> (2S,4S)-4-Hydroxy-2,3,4,5-tetrahydrodipicolinate. L-Aspartate 4-semialdehyde + Pyruvate <=> (2S,4S)-4-Hydroxy-2,3,4,5-tetrahydrodipicolinate + H2O (R10147, EC 4.3.3.7). Catalysed by 4-hydroxy-tetrahydrodipicolinate synthase: Ajs_1010.
4) (2S,4S)-4-Hydroxy-2,3,4,5-tetrahydrodipicolinate <=> 2,3,4,5-Tetrahydrodipicolinate. 2,3,4,5-Tetrahydrodipicolinate + NAD+ + H2O <=> (2S,4S)-4-Hydroxy-2,3,4,5-tetrahydrodipicolinate + NADH + H+ (R04198, EC 1.17.1.8). Catalysed by 4-hydroxy-tetrahydrodipicolinate reductase: Ajs_3922. Alternatively: 2,3,4,5-Tetrahydrodipicolinate + NADP+ + H2O <=> (2S,4S)-4-Hydroxy-2,3,4,5-tetrahydrodipicolinate + NADPH + H+ (R04199, EC 1.17.1.8). Catalysed by 4-hydroxy-tetrahydrodipicolinate reductase: Ajs_3922.
5) 2,3,4,5-Tetrahydrodipicolinate <=> LL-2,6-Diaminoheptanedioate. Reaction R07613. No gene is listed for this step.
6) LL-2,6-Diaminoheptanedioate <=> meso-2,6-Diaminoheptanedioate (R02735, EC 5.1.1.7). Catalysed by diaminopimelate epimerase: Ajs_3688.
7) meso-2,6-Diaminoheptanedioate <=> L-Lysine. meso-2,6-Diaminoheptanedioate <=> L-Lysine + CO2 (R00451, EC 4.1.1.20). Catalysed by diaminopimelate decarboxylase: Ajs_0716.

Ubiquinone biosynthesis, O2-independent, prokaryotes, chorismate (+ polyprenyl-PP) => ubiquinol (module M00989, partly present)
1) Chorismate <=> 4-Hydroxybenzoate. Reaction R01302. No gene is listed for this step.
2) 4-Hydroxybenzoate + all-trans-Polyprenyl diphosphate <=> 4-Hydroxy-3-polyprenylbenzoate. all-trans-Polyprenyl diphosphate + 4-Hydroxybenzoate <=> 4-Hydroxy-3-polyprenylbenzoate + Diphosphate (R05000, EC 2.5.1.39). Catalysed by 4-hydroxybenzoate polyprenyltransferase: Ajs_0380.
3) 4-Hydroxy-3-polyprenylbenzoate <=> 2-Polyprenylphenol. 2-Polyprenylphenol + CO2 <=> 4-Hydroxy-3-polyprenylbenzoate (R04985, EC 4.1.1.98). Catalysed by 4-hydroxy-3-polyprenylbenzoate decarboxylase: Ajs_3225; flavin prenyltransferase: Ajs_3224.
4) 2-Polyprenylphenol <=> 2-Polyprenyl-6-hydroxyphenol. 2-Polyprenylphenol + Prephenate + Acceptor <=> 2-Polyprenyl-6-hydroxyphenol + Phenylpyruvate + CO2 + Reduced acceptor (R13439, EC 1.97.1.15). Catalysed by 2-(all-trans-polyprenyl)phenol 6-hydroxylase (prephenate) UbiU: Ajs_3220; 2-(all-trans-polyprenyl)phenol 6-hydroxylase (prephenate) UbiV: Ajs_3221.
5) 2-Polyprenyl-6-hydroxyphenol <=> 2-Polyprenyl-6-methoxyphenol. 2-Polyprenyl-6-hydroxyphenol + S-Adenosyl-L-methionine <=> 2-Polyprenyl-6-methoxyphenol + S-Adenosyl-L-homocysteine (R08769, EC 2.1.1.222). Catalysed by 2-polyprenyl-6-hydroxyphenyl methylase / 3-demethylubiquinone-9 3-methyltransferase: Ajs_2462.
6) 2-Polyprenyl-6-methoxyphenol <=> 2-Methoxy-6-all-trans-polyprenyl-1,4-benzoquinol. 2-Polyprenyl-6-methoxyphenol + Prephenate + Acceptor <=> 2-Methoxy-6-all-trans-polyprenyl-1,4-benzoquinol + Phenylpyruvate + CO2 + Reduced acceptor (R13440, EC 1.97.1.15). Catalysed by 2-(all-trans-polyprenyl)phenol 6-hydroxylase (prephenate) UbiU: Ajs_3220; 2-(all-trans-polyprenyl)phenol 6-hydroxylase (prephenate) UbiV: Ajs_3221.
7) 2-Methoxy-6-all-trans-polyprenyl-1,4-benzoquinol <=> 5-Methoxy-2-methyl-3-(all-trans-polyprenyl)benzene-1,4-diol. S-Adenosyl-L-methionine + 2-Methoxy-6-all-trans-polyprenyl-1,4-benzoquinol <=> S-Adenosyl-L-homocysteine + 5-Methoxy-2-methyl-3-(all-trans-polyprenyl)benzene-1,4-diol (R09737, EC 2.1.1.201). Catalysed by demethylmenaquinone methyltransferase / 2-methoxy-6-polyprenyl-1,4-benzoquinol methylase: Ajs_0867.
8) 5-Methoxy-2-methyl-3-(all-trans-polyprenyl)benzene-1,4-diol <=> 3-Demethylubiquinol. 5-Methoxy-2-methyl-3-(all-trans-polyprenyl)benzene-1,4-diol + Prephenate + Acceptor <=> 3-Demethylubiquinol + Phenylpyruvate + CO2 + Reduced acceptor (R13441, EC 1.97.1.15). Catalysed by 2-(all-trans-polyprenyl)phenol 6-hydroxylase (prephenate) UbiU: Ajs_3220; 2-(all-trans-polyprenyl)phenol 6-hydroxylase (prephenate) UbiV: Ajs_3221.
9) 3-Demethylubiquinol <=> Ubiquinol. S-Adenosyl-L-methionine + 3-Demethylubiquinol <=> S-Adenosyl-L-homocysteine + Ubiquinol (R12657, EC 2.1.1.64). Catalysed by 2-polyprenyl-6-hydroxyphenyl methylase / 3-demethylubiquinone-9 3-methyltransferase: Ajs_2462.

Ornithine-ammonia cycle (module M00978, partly present)
1) Ammonia <=> L-Glutamine. ATP + L-Glutamate + Ammonia <=> ADP + Orthophosphate + L-Glutamine (R00253, EC 6.3.1.2). Catalysed by glutamine synthetase: Ajs_1189.
2) L-Glutamine <=> Carbamoyl phosphate. 2 ATP + L-Glutamine + HCO3- + H2O <=> 2 ADP + Orthophosphate + L-Glutamate + Carbamoyl phosphate (R00575, EC 6.3.5.5). Catalysed by carbamoyl-phosphate synthase large subunit: Ajs_2390; carbamoyl-phosphate synthase small subunit: Ajs_2392.
3) Carbamoyl phosphate <=> L-Citrulline. Carbamoyl phosphate + L-Ornithine <=> Orthophosphate + L-Citrulline (R01398, EC 2.1.3.3). Catalysed by ornithine carbamoyltransferase: Ajs_3003.
4) L-Citrulline <=> N-(L-Arginino)succinate. ATP + L-Citrulline + L-Aspartate <=> AMP + Diphosphate + N-(L-Arginino)succinate (R01954, EC 6.3.4.5). Catalysed by argininosuccinate synthase: Ajs_2743.
5) N-(L-Arginino)succinate <=> L-Arginine. N-(L-Arginino)succinate <=> Fumarate + L-Arginine (R01086, EC 4.3.2.1). Catalysed by argininosuccinate lyase: Ajs_3312.
6) L-Arginine <=> CO2 + Ammonia. Reaction R13308. No gene is listed for this step.

C10-C20 isoprenoid biosynthesis, bacteria (module M00364, partly present)
1) Dimethylallyl diphosphate + Isopentenyl diphosphate <=> Geranyl diphosphate. Dimethylallyl diphosphate + Isopentenyl diphosphate <=> Diphosphate + Geranyl diphosphate (R01658, EC 2.5.1.1). Catalysed by farnesyl diphosphate synthase: Ajs_1037.
2) Geranyl diphosphate + Isopentenyl diphosphate <=> trans,trans-Farnesyl diphosphate. Geranyl diphosphate + Isopentenyl diphosphate <=> Diphosphate + trans,trans-Farnesyl diphosphate (R02003, EC 2.5.1.10). Catalysed by farnesyl diphosphate synthase: Ajs_1037.
3) trans,trans-Farnesyl diphosphate + Isopentenyl diphosphate <=> Geranylgeranyl diphosphate. Reaction R02061. No gene is listed for this step.

Further reactions
- 3-Oxo-OPC8-CoA <=> OPC6-CoA. OPC6-CoA + Acetyl-CoA <=> CoA + 3-Oxo-OPC8-CoA (R07891, EC 2.3.1.16). Catalysed by acetyl-CoA acyltransferase: Ajs_0105, Ajs_1685, Ajs_3738, Ajs_0595, Ajs_3548.
- 3-Oxo-OPC6-CoA <=> OPC4-CoA. OPC4-CoA + Acetyl-CoA <=> CoA + 3-Oxo-OPC6-CoA (R07895, EC 2.3.1.16). Catalysed by acetyl-CoA acyltransferase: Ajs_0105, Ajs_1685, Ajs_3738, Ajs_0595, Ajs_3548.
- 3-Oxo-OPC4-CoA <=> (+)-7-Isojasmonic acid CoA. (+)-7-Isojasmonic acid CoA + Acetyl-CoA <=> CoA + 3-Oxo-OPC4-CoA (R07899, EC 2.3.1.16). Catalysed by acetyl-CoA acyltransferase: Ajs_0105, Ajs_1685, Ajs_3738, Ajs_0595, Ajs_3548.
- Geranylgeranyl diphosphate <=> Prephytoene diphosphate. 2 Geranylgeranyl diphosphate <=> Diphosphate + Prephytoene diphosphate (R02065, EC 2.5.1.32). Catalysed by 15-cis-phytoene synthase: Ajs_1202.
- Prephytoene diphosphate <=> 15-cis-Phytoene. Prephytoene diphosphate <=> Diphosphate + 15-cis-Phytoene (R04218, EC 2.5.1.32). Catalysed by 15-cis-phytoene synthase: Ajs_1202.
- Acetyl-CoA <=> Acetoacetyl-CoA. 2 Acetyl-CoA <=> CoA + Acetoacetyl-CoA (R00238, EC 2.3.1.16, 2.3.1.9). Catalysed by acetyl-CoA C-acetyltransferase: Ajs_0014, Ajs_0105, Ajs_0124, Ajs_1685, Ajs_1931, Ajs_2073, Ajs_2317, Ajs_3738, Ajs_3776; acetyl-CoA acyltransferase: Ajs_0105, Ajs_1685, Ajs_3738, Ajs_0595, Ajs_3548.
- trans-Anhydromevalonate 5-phosphate <=> Isopentenyl phosphate. trans-Anhydromevalonate 5-phosphate <=> Isopentenyl phosphate + CO2 (R12895, EC 4.1.1.126). Catalysed by flavin prenyltransferase: Ajs_3224.
- 1,4-Dihydroxy-2-naphthoyl-CoA <=> 1,4-Dihydroxy-2-naphthoate. 1,4-Dihydroxy-2-naphthoyl-CoA + H2O <=> 1,4-Dihydroxy-2-naphthoate + CoA (R07262, EC 3.1.2.28). Catalysed by 1,4-dihydroxy-2-naphthoyl-CoA hydrolase: Ajs_0044.
- Demethylmenaquinol <=> Menaquinol. Demethylmenaquinol + S-Adenosyl-L-methionine <=> Menaquinol + S-Adenosyl-L-homocysteine (R09736, EC 2.1.1.163). Catalysed by demethylmenaquinone methyltransferase / 2-methoxy-6-polyprenyl-1,4-benzoquinol methylase: Ajs_0867.
- 5-Methoxy-2-methyl-3-(all-trans-polyprenyl)benzene-1,4-diol <=> 3-Demethylubiquinol. 5-Methoxy-2-methyl-3-(all-trans-polyprenyl)benzene-1,4-diol + Reduced acceptor + Oxygen <=> 3-Demethylubiquinol + Acceptor + H2O (R12067, EC 1.14.99.60). Catalysed by 3-demethoxyubiquinol 3-hydroxylase: Ajs_0681.
- 3,4-Dihydroxy-L-phenylalanine <=> 4,5-seco-Dopa. 3,4-Dihydroxy-L-phenylalanine + Oxygen <=> 4,5-seco-Dopa (R08836, EC 1.13.11.-). Catalysed by 4,5-DOPA dioxygenase extradiol: Ajs_1613.
- D-Mannose 6-phosphate <=> D-Mannose 1-phosphate (R01818, EC 5.4.2.8). Catalysed by phosphomannomutase: Ajs_2021.
- Uroporphyrinogen III <=> Precorrin 2. 2 S-Adenosyl-L-methionine + Uroporphyrinogen III <=> 2 S-Adenosyl-L-homocysteine + Precorrin 2 (R03194, EC 2.1.1.107). Catalysed by uroporphyrin-III C-methyltransferase: Ajs_1913, Ajs_2843; uroporphyrin-III C-methyltransferase: Ajs_2892.
- Anthraniloyl-CoA <=> 2-Methylquinolin-4-ol. Anthraniloyl-CoA + 2 Malonyl-CoA <=> 2-Methylquinolin-4-ol + 3 CO2 + 3 CoA (R12049, EC 2.3.1.-). Catalysed by acyl carrier protein: Ajs_3277.
- Indoleglycerol phosphate <=> Indole. Indoleglycerol phosphate <=> Indole + D-Glyceraldehyde 3-phosphate (R02340, EC 4.2.1.20). Catalysed by tryptophan synthase alpha chain: Ajs_3240; tryptophan synthase beta chain: Ajs_2001, Ajs_3239.
- L-Methionine <=> S-Adenosyl-L-methionine. Orthophosphate + Diphosphate + S-Adenosyl-L-methionine <=> ATP + L-Methionine + H2O (R00177, EC 2.5.1.6). Catalysed by S-adenosylmethionine synthetase: Ajs_0705.
- Prephenate <=> L-Arogenate. Oxaloacetate + L-Arogenate <=> L-Aspartate + Prephenate (R01731, EC 2.6.1.57). Catalysed by aromatic-amino-acid transaminase: Ajs_2151.
- Siroheme <=> 12,18-Didecarboxysiroheme. Siroheme <=> 12,18-Didecarboxysiroheme + 2 CO2 (R12000, EC 4.1.1.111). Catalysed by siroheme decarboxylase: Ajs_1907, Ajs_1908, Ajs_1909.
- L-Arogenate <=> L-Phenylalanine. L-Arogenate <=> L-Phenylalanine + H2O + CO2 (R00691, EC 4.2.1.51). Catalysed by chorismate mutase / prephenate dehydratase: Ajs_2466.
- L-Glutamate + L-Cysteine => gamma-L-Glutamyl-L-cysteine. ATP + L-Glutamate + L-Cysteine <=> ADP + Orthophosphate + gamma-L-Glutamyl-L-cysteine (R00894, EC 6.3.2.2). Catalysed by glutamate---cysteine ligase: Ajs_2521, Ajs_3910.
